A KEGG organism pathway
Organism: Serratia sp. AS13 (Prokaryotes > Bacteria > Enterobacteria > Serratia)
Genes are placed on KEGG's reference pathway by orthology. The organism may not use every step.

Genes
* SerAS13_0757: DNA mismatch repair protein mutS [K03555]
* SerAS13_0368: DNA mismatch repair protein mutL [K03572]
* SerAS13_4015: DNA mismatch repair protein mutH [K03573]
* SerAS13_0146: DNA helicase II [K03657; EC 5.6.2.4]
* SerAS13_3355: Exodeoxyribonuclease I [K01141; EC 3.1.11.1]
* SerAS13_3802: Exodeoxyribonuclease 7 large subunit [K03601; EC 3.1.11.6]
* SerAS13_0993: Exodeoxyribonuclease 7 small subunit [K03602; EC 3.1.11.6]
* SerAS13_1887: Exonuclease RNase T and DNA polymerase III [K10857; EC 3.1.11.-]
* SerAS13_4099: single-stranded-DNA-specific exonuclease RecJ [K07462; EC 3.1.-.-]
* SerAS13_4543: single-strand binding protein [K03111]
* SerAS13_3965: DNA polymerase III, alpha subunit [K02337; EC 2.7.7.7]
* SerAS13_0002: DNA polymerase III, beta subunit [K02338; EC 2.7.7.7]
* SerAS13_1063: DNA polymerase III, subunits gamma and tau [K02343; EC 2.7.7.7]
* SerAS13_1177: DNA polymerase III, delta subunit [K02340; EC 2.7.7.7]
* SerAS13_1859: DNA polymerase III, delta prime subunit [K02341; EC 2.7.7.7]
* SerAS13_0836: DNA polymerase III, epsilon subunit [K02342; EC 2.7.7.7]
* SerAS13_1891: DNA polymerase II beta subunit [K02345; EC 2.7.7.7]
* SerAS13_3354: DNA polymerase II beta subunit [K02345; EC 2.7.7.7]
* SerAS13_3425: DNA polymerase II beta subunit [K02345; EC 2.7.7.7]
* SerAS13_0495: DNA-directed DNA polymerase [K02339; EC 2.7.7.7]
* SerAS13_0590: DNA-directed DNA polymerase [K02344; EC 2.7.7.7]
* SerAS13_3637: DNA ligase [K01972; EC 6.5.1.2]
* SerAS13_2822: D12 class N6 adenine-specific DNA methyltransferase [K06223; EC 2.1.1.72]
* SerAS13_4695: DNA adenine methylase [K06223; EC 2.1.1.72]

The pathway described above: Mismatch repair - Serratia sp. AS13
KEGG pathway sra03430
Class: Genetic Information Processing > Replication and repair

DNA mismatch repair (MMR) is a highly conserved biological pathway that plays a key role in maintaining genomic stability. MMR corrects DNA mismatches generated during DNA replication, thereby preventing mutations from becoming permanent in dividing cells. MMR also suppresses homologous recombination and was recently shown to play a role in DNA damage signaling. Defects in MMR are associated with genome-wide instability, predisposition to certain types of cancer including HNPCC, resistance to certain chemotherapeutic agents, and abnormalities in meiosis and sterility in mammalian systems. The Escherichia coli MMR pathway has been extensively studied and is well characterized. In E. coli, the mismatch-activated MutS-MutL-ATP complex licenses MutH to incise the nearest unmethylated GATC sequence. UvrD and an exonuclease generate a gap. This gap is filled by pol III and DNA ligase. The GATC sites are then methylated by Dam. Several human MMR proteins have been identified based on their homology to E. coli MMR proteins. These include human homologs of MutS and MutL. Although E. coli MutS and MutL proteins are homodimers, human MutS and MutL homologs are heterodimers. The role of hemimethylated dGATC sites as a signal for strand discrimination is not conserved from E. coli to human. Human MMR is presumed to be nick-directed in vivo, and is thought to discriminate daughter and template strands using a strand-specific nick.
